Integrated stress response (ISR) signaling pathway - Providencia stuartii BE2467
KEGG pathway psta04156
Organism: Providencia stuartii BE2467 (Prokaryotes > Bacteria > Enterobacteria > Providencia)
The steps and any description are KEGG's general ones. This genome's genes are matched to them by orthology.
Only part of this genome's gene assignments is listed here.
Class: Cellular Processes > Cell growth and death

Genes
BGK56_15965: chaperonin GroL [K04077; EC 5.6.1.7]
BGK56_07835: molecular chaperone HtpG [K04079]
